Nitrogen metabolism in Escherichia coli
Subsystem of 562.0 (lanl/friendlyNets), a genome-scale metabolic model of Escherichia coli. It holds 8 reactions and 8 genes.
The model file names no subsystems; reactions are grouped by the subsystem or pathway that their identifiers have in BiGG, VMH, KEGG or MetaCyc, so a group may be only a fragment of its pathway.

1. nitrous-oxide:NAD+ oxidoreductase, EC 1.7.1.14
   2 NO + NADH + H+ ⇌ Nitrous oxide + H2O + NAD  (cytosol)
   Genes: MCZ6946304.1

2. carbonate hydro-lyase (carbon-dioxide-forming), EC 4.2.1.1
   H+ + H2CO3 ⇌ H2O + CO2  (cytosol)
   Genes: MCZ6948123.1 or MCZ6948395.1

3. ammonia:NAD+ oxidoreductase, EC 1.7.1.10, 1.7.99.1
   H2O + NAD + NH3 ⇌ Hydroxylamine + NADH + 2 H+  (cytosol)
   Genes: MCZ6948941.1

4. ammonia:ferricytochrome-c oxidoreductase, EC 1.7.2.2
   2 H2O + NH3 + 6 Cytochrome c3+ ⇌ 8 H+ + Nitrite + 6 Cytochrome c2+  (cytosol)
   Genes: MCZ6947712.1

5. ammonium-hydroxide:NADP+ oxidoreductase, EC 1.6.6.-, 1.7.1.15, 1.7.1.4
   3 NADH + 5 H+ + Nitrite → 2 H2O + 3 NAD + NH3  (cytosol)
   Genes: MCZ6946968.1 and MCZ6946969.1

6. Nitrite reductase (NAD(P)H), EC 1.7.1.4
   3 NADPH + 5 H+ + Nitrite → 2 H2O + 3 NADP + NH3  (cytosol)
   Genes: MCZ6946968.1 or MCZ6946969.1

7. Cyanate C-N-lyase, EC 4.2.1.104
   H+ + H2CO3 + Cyanate ⇌ Carbamate + CO2  (cytosol)
   Genes: MCZ6948396.1

8. carbamate hydro-lyase, EC 3.5.1.110, 4.2.1.104
   2 H+ + Carbamate → CO2 + NH3  (cytosol)